One subsystem of SRR9220164.asm1 (Gibbons-Lab/2021_microbiome_course_data), a genome-scale metabolic model of an organism or community that the file does not name: 221 reactions and 260 genes (part 2 of 2).
The model file names no subsystems; reactions are grouped by the subsystem or pathway that their identifiers have in BiGG, VMH, KEGG or MetaCyc, so a group may be only a fragment of its pathway.

reaction | equation | compartment | EC | gene rule | PMID
Tripeptide transport | ATP [cytosol] + H2O [cytosol] + Lysine-glutamine-glycine tripeptide [extracellular space] -> ADP [cytosol] + H+ [cytosol] + Lysine-glutamine-glycine tripeptide [cytosol] + Phosphate [cytosol] | several | - | k141_249_62 | -
L lysine transport out via proton antiport reversible | H+ [extracellular space] + L-Lysine [cytosol] -> H+ [cytosol] + L-Lysine [extracellular space] | several | - | k141_108_1 or k141_88_56 | -
MALTHPabc | ATP [cytosol] + H2O [cytosol] + Maltoheptaose [extracellular space] -> ADP [cytosol] + H+ [cytosol] + Maltoheptaose [cytosol] + Phosphate [cytosol] | several | - | k141_253_8 and k141_286_64 | -
Maltohexaose transport via ABC system | ATP [cytosol] + H2O [cytosol] + Maltohexaose [extracellular space] -> ADP [cytosol] + H+ [cytosol] + Maltohexaose [cytosol] + Phosphate [cytosol] | several | - | k141_253_8 and k141_253_9 and k141_286_64 | -
Maltotriose transport via ABC system | ATP [cytosol] + H2O [cytosol] + Maltotriose [extracellular space] -> ADP [cytosol] + H+ [cytosol] + Maltotriose [cytosol] + Phosphate [cytosol] | several | 3.6.3 | (k141_253_10 and k141_253_8) or (k141_253_10 and k141_253_8 and k141_253_9) or (k141_253_8 and k141_253_9 and k141_286_64) | -
Maltose transport via ABC system | ATP [cytosol] + H2O [cytosol] + Maltose [extracellular space] -> ADP [cytosol] + H+ [cytosol] + Maltose [cytosol] + Phosphate [cytosol] | several | 3.6.3.19 | k141_111_109 or k141_253_8 or k141_286_64 or (k141_111_109 and k141_253_9) or (k141_253_10 and k141_253_8) or (k141_253_8 and k141_253_9) or (k141_253_8 and k141_286_64) or (k141_111_108 and k141_111_110 and k141_253_8) or (k141_253_10 and k141_253_8 and k141_253_9) | -
Maltose transport via PEP:Pyr PTS | Maltose [extracellular space] + Phosphoenolpyruvate [cytosol] -> Maltose 6'-phosphate [cytosol] + Pyruvate [cytosol] | several | - | (k141_200_22 and k141_280_14) or (k141_258_59 and k141_280_15) or (k141_237_43 and k141_249_76 and k141_280_14) | -
L malate reversible transport via proton symport | H+ [extracellular space] + L-Malate [extracellular space] -> H+ [cytosol] + L-Malate [cytosol] | several | - | k141_299_8 or k141_40_63 or k141_95_10 | -
Namalate symporter | L-Malate [extracellular space] + Sodium [extracellular space] -> L-Malate [cytosol] + Sodium [cytosol] | several | - | k141_95_10 | -
Na+/malate symporter | L-Malate [extracellular space] + Sodium [extracellular space] -> L-Malate [periplasm] + Sodium [periplasm] | several | - | k141_94_22 | -
D-mannose transport via PEP:Pyr PTS | D-Mannose [extracellular space] + Phosphoenolpyruvate [cytosol] -> D-Mannose 6-phosphate [cytosol] + Pyruvate [cytosol] | several | - | (k141_147_23 and k141_280_14) or (k141_19_9 and k141_81_38) or (k141_238_3 and k141_6_55) or (k141_280_14 and k141_95_124) or (k141_280_14 and k141_95_125) or (k141_280_14 and k141_95_126) or (k141_81_36 and k141_95_126) or (k141_142_11 and k141_6_55 and k141_72_19) or (k141_147_23 and k141_237_43 and k141_280_14) or (k141_19_7 and k141_19_8 and k141_19_9) or (k141_19_7 and k141_19_8 and k141_38_2 and k141_81_35) or (k141_38_3 and k141_81_36 and k141_95_124 and k141_95_126) | -
Melibiose transport via ABC system (import) | ATP [cytosol] + H2O [cytosol] + Melibiose [extracellular space] -> ADP [cytosol] + H+ [cytosol] + Melibiose [cytosol] + Phosphate [cytosol] | several | - | k141_253_10 and k141_253_8 and k141_253_9 | -
D-methionine transport via ABC system | ATP [cytosol] + H2O [cytosol] + D-Methionine [extracellular space] -> ADP [cytosol] + H+ [cytosol] + D-Methionine [cytosol] + Phosphate [cytosol] | several | - | (k141_109_14 and k141_109_15) or (k141_109_13 and k141_109_14 and k141_109_15) or (k141_109_14 and k141_109_15 and k141_153_6) or (k141_119_122 and k141_95_218 and k141_95_219) | -
L-Methionine S-oxide transport via ABC system | ATP [cytosol] + H2O [cytosol] + L-Methionine Sulfoxide [extracellular space] -> ADP [cytosol] + H+ [cytosol] + L-Methionine Sulfoxide [cytosol] + Phosphate [cytosol] | several | - | k141_109_14 or (k141_109_13 and k141_109_14) | -
L-Methionine R-oxide transport via ABC system | ATP [cytosol] + H2O [cytosol] + L-methionine-R-sulfoxide [extracellular space] -> ADP [cytosol] + H+ [cytosol] + L-methionine-R-sulfoxide [cytosol] + Phosphate [cytosol] | several | - | k141_109_14 or (k141_109_13 and k141_109_14) | -
L methionine R oxide transport via ABC system | ATP [cytosol] + H2O [cytosol] + L methionine R oxide [extracellular space] -> ADP [cytosol] + H+ [cytosol] + L methionine R oxide [cytosol] + Phosphate [cytosol] | several | - | (k141_109_13 and k141_109_14 and k141_109_15) or (k141_119_122 and k141_95_218 and k141_95_219) | -
L methionine S oxide transport via ABC system | ATP [cytosol] + H2O [cytosol] + L Methionine S oxide [extracellular space] -> ADP [cytosol] + H+ [cytosol] + L Methionine S oxide [cytosol] + Phosphate [cytosol] | several | - | (k141_109_13 and k141_109_14 and k141_109_15) or (k141_119_122 and k141_95_218 and k141_95_219) | -
L-methionine transport via ABC system | ATP [cytosol] + H2O [cytosol] + L-Methionine [extracellular space] -> ADP [cytosol] + H+ [cytosol] + L-Methionine [cytosol] + Phosphate [cytosol] | several | - | k141_109_14 or k141_237_176 or k141_94_60 or k141_95_218 or k141_95_219 or (k141_109_13 and k141_109_14) or (k141_109_14 and k141_109_15) or (k141_109_13 and k141_109_14 and k141_109_15) or (k141_109_14 and k141_109_15 and k141_153_6) or (k141_119_122 and k141_95_218 and k141_95_219) | -
Mannitol transport via PEP:Pyr PTS | D-Mannitol [extracellular space] + Phosphoenolpyruvate [cytosol] -> D-Mannitol 1-phosphate [cytosol] + Pyruvate [cytosol] | several | - | (k141_111_164 and k141_266_5) or (k141_266_5 and k141_280_14) or (k141_111_164 and k141_266_5 and k141_280_14 and k141_297_2) | -
Methanesulfonate transport via ABC system | ATP [cytosol] + H2O [cytosol] + Methanesulfonate [extracellular space] -> ADP [cytosol] + H+ [cytosol] + Methanesulfonate [cytosol] + Phosphate [cytosol] | several | - | k141_17_26 and k141_236_21 | -
NADH: quinone oxidoreductas, NQR-type | 4 H+ [cytosol] + Sodium [cytosol] + Nicotinamide adenine dinucleotide - reduced [cytosol] + Ubiquinone-8 [cytosol] -> 3 H+ [periplasm] + Sodium [periplasm] + Nicotinamide adenine dinucleotide [cytosol] + Ubiquinol-8 [cytosol] | several | - | k141_249_65 | -
Sodium proton antiporter (H:NA is 2) | 2 H+ [extracellular space] + Sodium [cytosol] -> 2 H+ [cytosol] + Sodium [extracellular space] | several | - | k141_111_13 or k141_119_90 or (k141_111_13 and k141_119_118) | -
Nitrate transport in via proton symport | H+ [extracellular space] + Nitrate [extracellular space] -> H+ [cytosol] + Nitrate [cytosol] | several | - | k141_158_35 or k141_48_12 | -
Octadecanoate transport via proton symport | H+ [periplasm] + Octadecanoate (n-C18:0) [periplasm] -> H+ [cytosol] + Octadecanoate (n-C18:0) [cytosol] | several | - | k141_185_14 | -
Octadecenoate transport via proton symport | H+ [periplasm] + Octadecenoate (n-C18:1) [periplasm] -> H+ [cytosol] + Octadecenoate (n-C18:1) [cytosol] | several | - | k141_185_14 | -
L phenylalanine reversible transport via proton symport | H+ [extracellular space] + L-Phenylalanine [extracellular space] -> H+ [cytosol] + L-Phenylalanine [cytosol] | several | - | k141_20_12 or k141_298_2 | -
Phosphate transport via ABC system | ATP [cytosol] + H2O [cytosol] + Phosphate [extracellular space] -> ADP [cytosol] + H+ [cytosol] + 2 Phosphate [cytosol] | several | 3.6.3.27 | k141_111_85 or k141_141_2 or k141_223_24 or k141_223_25 or k141_223_26 or (k141_223_24 and k141_223_26) or (k141_223_25 and k141_223_26) or (k141_223_26 and k141_94_61) or (k141_111_85 and k141_111_86 and k141_223_26) or (k141_111_86 and k141_223_24 and k141_223_26) or (k141_223_24 and k141_223_25 and k141_223_26) | -
Phosphate transport in/out via three Na+ symporter | 3 Sodium [extracellular space] + Phosphate [extracellular space] -> 3 Sodium [cytosol] + Phosphate [cytosol] | several | - | k141_104_2 | -
Diphosphate transport in via ABC system | ATP [cytosol] + H2O [cytosol] + Diphosphate [extracellular space] -> ADP [cytosol] + H+ [cytosol] + Phosphate [cytosol] + Diphosphate [cytosol] | several | - | k141_111_85 and k141_111_86 and k141_223_26 | -
Diphosphate transporter, | H+ [extracellular space] + Diphosphate [extracellular space] -> H+ [cytosol] + Diphosphate [cytosol] | several | - | k141_141_2 | -
Tripeptide Opp3 transport | ATP [cytosol] + H2O [cytosol] + Proline-histidine-glutamine tripeptide [extracellular space] -> ADP [cytosol] + H+ [cytosol] + Phosphate [cytosol] + Proline-histidine-glutamine tripeptide [cytosol] | several | - | k141_74_6 and k141_74_7 and k141_74_8 and k141_74_9 and k141_94_83 | -
L-proline transport via ABC system | ATP [cytosol] + H2O [cytosol] + L-Proline [extracellular space] -> ADP [cytosol] + H+ [cytosol] + Phosphate [cytosol] + L-Proline [cytosol] | several | - | k141_237_176 or k141_274_18 or k141_60_14 or k141_94_60 or k141_95_218 or k141_95_219 or (k141_254_22 and k141_254_23) or (k141_60_13 and k141_60_14) | -
Putrescine transport via ABC system | ATP [cytosol] + H2O [cytosol] + Putrescine [extracellular space] -> ADP [cytosol] + H+ [cytosol] + Phosphate [cytosol] + Putrescine [cytosol] | several | 3.6.3.31 | k141_237_18 or k141_5_30 or k141_94_111 or (k141_237_18 and k141_237_20 and k141_237_21) or (k141_237_18 and k141_237_19 and k141_237_20 and k141_94_110) or (k141_237_18 and k141_237_20 and k141_237_21 and k141_94_112) or (k141_237_21 and k141_94_111 and k141_94_112 and k141_94_113) | -
Agmatine/putrescine antiporter (periplasm) | Agmatine [periplasm] + Putrescine [cytosol] <-> Agmatine [cytosol] + Putrescine [periplasm] | several | - | k141_170_6 | -
Riboflavin transport in via proton symport | H+ [extracellular space] + Riboflavin C17H20N4O6 [extracellular space] -> H+ [cytosol] + Riboflavin C17H20N4O6 [cytosol] | several | - | k141_234_9 | -
L-rhamnose transport (ATP-dependent) | ATP [cytosol] + H2O [cytosol] + L-Rhamnose [extracellular space] -> ADP [cytosol] + H+ [cytosol] + Phosphate [cytosol] + L-Rhamnose [cytosol] | several | - | k141_239_6 and k141_239_7 and k141_74_8 | -
Salicin transport via PEP:Pyr PTS | Phosphoenolpyruvate [cytosol] + Salicin [extracellular space] -> Pyruvate [cytosol] + Salicin 6-phosphate [cytosol] | several | - | k141_280_14 or (k141_280_14 and k141_64_21) | -
SALCt | Salicylate [extracellular space] <-> Salicylate [cytosol] | several | - | - | -
Tripeptide transport | ATP [cytosol] + H2O [cytosol] + Serine-glutamine-glycine tripeptide [extracellular space] -> ADP [cytosol] + H+ [cytosol] + Phosphate [cytosol] + Serine-glutamine-glycine tripeptide [cytosol] | several | - | k141_249_62 or (k141_74_6 and k141_74_7 and k141_74_8 and k141_74_9 and k141_94_83) | -
L-serine transport via ABC system (periplasm) | ATP [cytosol] + H2O [cytosol] + L-Serine [periplasm] -> ADP [cytosol] + H+ [cytosol] + Phosphate [cytosol] + L-Serine [cytosol] | several | - | k141_111_113 and k141_111_114 and k141_111_115 | -
L serine reversible transport via proton symport | H+ [extracellular space] + L-Serine [extracellular space] -> H+ [cytosol] + L-Serine [cytosol] | several | - | k141_20_12 or k141_229_24 or k141_258_80 or k141_88_31 | -
SKMt2 | H+ [extracellular space] + Shikimate [extracellular space] -> H+ [cytosol] + Shikimate [cytosol] | several | - | k141_299_3 | -
Siderophore Mediated Iron Acquisition: Staphyloferrin B transport via ABC | ATP [cytosol] + H2O [cytosol] + Iron bound extracellular staphyloferrin A [extracellular space] -> ADP [cytosol] + Fe2+ [cytosol] + H+ [cytosol] + Phosphate [cytosol] + Staphyloferrin A [cytosol] | several | - | k141_215_40 and k141_85_4 and k141_85_5 and k141_85_6 | -
Siderophore Mediated Iron Acquisition: Staphyloferrin A export | ATP [cytosol] + H2O [cytosol] + Staphyloferrin A [cytosol] -> ADP [cytosol] + H+ [cytosol] + Phosphate [cytosol] + Staphyloferrin A [extracellular space] | several | - | k141_215_38 and k141_215_40 and k141_56_50 | -
Sulfate transport in via proton symport | H+ [extracellular space] + Sulfate [extracellular space] -> H+ [cytosol] + Sulfate [cytosol] | several | - | k141_93_11 | -
Spermidine transport via ABC system | ATP [cytosol] + H2O [cytosol] + Spermidine [extracellular space] -> ADP [cytosol] + H+ [cytosol] + Phosphate [cytosol] + Spermidine [cytosol] | several | 3.6.3.31 | k141_237_18 or k141_237_20 or (k141_237_18 and k141_237_20 and k141_237_21) or (k141_237_18 and k141_237_19 and k141_237_20 and k141_94_110) or (k141_237_18 and k141_237_20 and k141_237_21 and k141_94_112) or (k141_237_21 and k141_94_111 and k141_94_112 and k141_94_113) | -
Sucrose ABC transporter (periplasm) | ATP [cytosol] + H2O [cytosol] + Sucrose [periplasm] -> ADP [cytosol] + H+ [cytosol] + Phosphate [cytosol] + Sucrose [cytosol] | several | - | k141_253_9 and k141_286_64 | -
Sucrose transport via PEP:Pyr PTS | Phosphoenolpyruvate [cytosol] + Sucrose [extracellular space] -> Pyruvate [cytosol] + Sucrose 6-phosphate [cytosol] | several | - | k141_219_11 or k141_280_14 or (k141_219_11 and k141_280_14) or (k141_280_14 and k141_280_26) | -
Sulfoacetate transport via ABC system | ATP [cytosol] + H2O [cytosol] + Sulfoacetate [extracellular space] -> ADP [cytosol] + H+ [cytosol] + Phosphate [cytosol] + Sulfoacetate [cytosol] | several | - | k141_17_26 and k141_236_21 | -
Sulfate transport via ABC system | ATP [cytosol] + H2O [cytosol] + Sulfate [extracellular space] -> ADP [cytosol] + H+ [cytosol] + Phosphate [cytosol] + Sulfate [cytosol] | several | 3.6.3.25 | k141_280_19 or (k141_280_20 and k141_298_45) or (k141_280_20 and k141_94_16) or (k141_298_45 and k141_94_15) or (k141_94_15 and k141_94_16) or (k141_280_19 and k141_280_20 and k141_280_21 and k141_6_19) | -
Sulfur diffusion | Sulfur [extracellular space] <-> Sulfur [cytosol] | several | - | none (spontaneous) | -
Taurine transport via ABC system | ATP [cytosol] + H2O [cytosol] + Taurine [extracellular space] -> ADP [cytosol] + H+ [cytosol] + Phosphate [cytosol] + Taurine [cytosol] | several | 3.6.3.36 | k141_236_20 or k141_236_21 or k141_236_22 or (k141_17_26 and k141_236_21) or (k141_17_25 and k141_17_26 and k141_17_28) | -
Thymidine transport in via proton symport | H+ [extracellular space] + Thymidine [extracellular space] -> H+ [cytosol] + Thymidine [cytosol] | several | - | k141_142_18 or k141_147_26 or k141_229_29 | -
Thiamine transport via ABC system | ATP [cytosol] + H2O [cytosol] + Thiamin [extracellular space] -> ADP [cytosol] + H+ [cytosol] + Phosphate [cytosol] + Thiamin [cytosol] | several | - | k141_94_71 | -
L threonine reversible transport via proton symport | H+ [extracellular space] + L-Threonine [extracellular space] -> H+ [cytosol] + L-Threonine [cytosol] | several | - | k141_20_12 | -
Trehalose  transport via ABC system | ATP [cytosol] + H2O [cytosol] + Trehalose [extracellular space] -> ADP [cytosol] + H+ [cytosol] + Phosphate [cytosol] + Trehalose [cytosol] | several | - | (k141_253_10 and k141_253_8) or (k141_253_8 and k141_286_64) | -
Trehalose transport via PEP:Pyr PTS | Phosphoenolpyruvate [cytosol] + Trehalose [extracellular space] -> Pyruvate [cytosol] + Alpha,alpha'-Trehalose 6-phosphate [cytosol] | several | 2.7.1.69 | (k141_219_11 and k141_280_14) or (k141_237_43 and k141_249_76) or (k141_280_14 and k141_64_21) | -
L tryptophan reversible transport via proton symport | H+ [extracellular space] + L-Tryptophan [extracellular space] -> H+ [cytosol] + L-Tryptophan [cytosol] | several | - | k141_20_12 or k141_298_2 | -
Thiosulfate permease | H+ [extracellular space] + Thiosulfate [extracellular space] -> H+ [cytosol] + Thiosulfate [cytosol] | several | - | k141_201_77 | -
Thiosulfate transport via ABC system | ATP [cytosol] + H2O [cytosol] + Thiosulfate [extracellular space] -> ADP [cytosol] + H+ [cytosol] + Phosphate [cytosol] + Thiosulfate [cytosol] | several | 3.6.3.25 | (k141_280_20 and k141_298_45) or (k141_280_20 and k141_94_16) or (k141_298_45 and k141_94_15) or (k141_94_15 and k141_94_16) or (k141_280_19 and k141_280_20 and k141_280_21 and k141_6_19) | -
Tetradecanoate transport via proton symport | H+ [periplasm] + Tetradecanoate (n-C14:0) [periplasm] -> H+ [cytosol] + Tetradecanoate (n-C14:0) [cytosol] | several | - | k141_185_13 | -
Tetracyline/H+ Antiport | H+ [extracellular space] + Tetracycline [cytosol] -> H+ [cytosol] + Tetracycline [extracellular space] | several | - | k141_237_92 | -
L tyrosine reversible transport via proton symport | H+ [extracellular space] + L-Tyrosine [extracellular space] -> H+ [cytosol] + L-Tyrosine [cytosol] | several | - | k141_20_12 or k141_298_2 | -
Urate permease | H+ [extracellular space] + Urate [extracellular space] -> H+ [cytosol] + Urate [cytosol] | several | - | k141_297_11 | -
Uracil transport in via proton symport | H+ [extracellular space] + Uracil [extracellular space] -> H+ [cytosol] + Uracil [cytosol] | several | - | k141_158_40 or k141_237_128 or k141_274_4 or k141_297_11 | -
L-valine transport via ABC system | ATP [cytosol] + H2O [cytosol] + L-Valine [extracellular space] -> ADP [cytosol] + H+ [cytosol] + Phosphate [cytosol] + L-Valine [cytosol] | several | - | k141_237_176 or k141_94_60 or k141_95_218 or k141_95_219 or (k141_111_113 and k141_111_114 and k141_111_115 and k141_111_116) | -
L valine reversible transport via proton symport | H+ [extracellular space] + L-Valine [extracellular space] -> H+ [cytosol] + L-Valine [cytosol] | several | - | k141_242_15 | -
Xanthine transport in via proton symport | H+ [extracellular space] + Xanthine [extracellular space] -> H+ [cytosol] + Xanthine [cytosol] | several | - | k141_108_38 or k141_158_40 or k141_237_128 or k141_297_11 | -
Xylotriose ABC transport | ATP [cytosol] + H2O [cytosol] + Xylotriose [extracellular space] -> ADP [cytosol] + H+ [cytosol] + Phosphate [cytosol] + Xylotriose [cytosol] | several | - | k141_286_44 | -
Oligo-xylan ABC transport | ATP [cytosol] + H2O [cytosol] + Xylan (4 backbone units, 1 glcur side chain) [extracellular space] -> ADP [cytosol] + H+ [cytosol] + Phosphate [cytosol] + Xylan (4 backbone units, 1 glcur side chain) [cytosol] | several | - | k141_286_44 or (k141_147_11 and k141_239_11 and k141_239_6 and k141_74_8 and k141_74_9) | -
Xylobiose ABC transport | ATP [cytosol] + H2O [cytosol] + Xylobiose [extracellular space] -> ADP [cytosol] + H+ [cytosol] + Phosphate [cytosol] + Xylobiose [cytosol] | several | - | k141_286_44 | -
D-xylose transport via ABC system | ATP [cytosol] + H2O [cytosol] + D-Xylose [extracellular space] -> ADP [cytosol] + H+ [cytosol] + Phosphate [cytosol] + D-Xylose [cytosol] | several | - | k141_286_44 or (k141_172_16 and k141_73_3) or (k141_147_11 and k141_239_11 and k141_239_6 and k141_74_8 and k141_74_9) | -
D-xylose transport in via proton symport | H+ [extracellular space] + D-Xylose [extracellular space] -> H+ [cytosol] + D-Xylose [cytosol] | several | - | k141_19_16 or k141_258_32 | -
Facilitated diffusion | Folate [extracellular space] -> Folate [cytosol] | several | - | k141_234_9 | -
Acetoin transport via ABC system | R Acetoin [extracellular space] + ATP [cytosol] + H2O [cytosol] -> R Acetoin [cytosol] + ADP [cytosol] + H+ [cytosol] + Phosphate [cytosol] | several | - | k141_237_27 or (k141_237_27 and k141_94_46) | -
Acetoin efflux  via ABC system | R Acetoin [cytosol] + ATP [cytosol] + H2O [cytosol] -> R Acetoin [extracellular space] + ADP [cytosol] + H+ [cytosol] + Phosphate [cytosol] | several | - | k141_237_27 and k141_94_46 | -
Arginineornithine antiporter | L-Arginine [extracellular space] + L Ornithine [cytosol] <-> L-Arginine [cytosol] + L Ornithine [extracellular space] | several | - | k141_143_7 | -
Ornithine transport in via proton symport | H+ [extracellular space] + L Ornithine [extracellular space] -> H+ [cytosol] + L Ornithine [cytosol] | several | - | k141_143_7 | -
Cadminum transport out via antiport | Cadmium [cytosol] + H+ [extracellular space] + Potassium [extracellular space] -> Cadmium [extracellular space] + H+ [cytosol] + Potassium [cytosol] | several | - | k141_94_3 | -
Potassium transport via uniport (facilitated diffusion) | Potassium [extracellular space] <-> Potassium [cytosol] | several | - | k141_74_13 | -
NAKtr | Potassium [cytosol] + Sodium [extracellular space] -> Potassium [extracellular space] + Sodium [cytosol] | several | - | k141_278_2 | -
Potassium ABC transporter | ATP [cytosol] + H2O [cytosol] + Potassium [extracellular space] -> ADP [cytosol] + H+ [cytosol] + Potassium [cytosol] + Phosphate [cytosol] | several | 3.6.3.10, 3.6.3.12 | k141_267_49 or k141_267_50 or (k141_267_49 and k141_267_50) or (k141_267_48 and k141_267_49 and k141_267_50) | -
Ammonium transport out via K+ antiport | Potassium [cytosol] + Ammonium [extracellular space] -> Potassium [extracellular space] + Ammonium [cytosol] | several | - | k141_255_10 | -
Zinc transport out via antiport | H+ [extracellular space] + Potassium [extracellular space] + Zinc [cytosol] -> H+ [cytosol] + Potassium [cytosol] + Zinc [extracellular space] | several | - | k141_94_3 | -
Zinc transport via ABC system | ATP [cytosol] + H2O [cytosol] + Zinc [extracellular space] -> ADP [cytosol] + H+ [cytosol] + Phosphate [cytosol] + Zinc [cytosol] | several | 3.6.3.5 | k141_111_128 or k141_257_4 or k141_95_166 or (k141_168_74 and k141_95_166) or (k141_257_6 and k141_95_166) or (k141_95_166 and k141_95_167) or (k141_257_6 and k141_95_165 and k141_95_166) or (k141_111_136 and k141_111_137 and k141_111_138 and k141_111_139 and k141_134_2) | -
Choline transport via ABC system | ATP [cytosol] + Choline [extracellular space] + H2O [cytosol] -> ADP [cytosol] + Choline [cytosol] + H+ [cytosol] + Phosphate [cytosol] | several | - | k141_60_14 or (k141_60_13 and k141_60_14) or (k141_254_22 and k141_60_14 and k141_60_16) | -
T00114b | ATP [cytosol] + Choline [cytosol] + H2O [cytosol] -> ADP [cytosol] + Choline [extracellular space] + H+ [cytosol] + Phosphate [cytosol] | several | - | k141_60_14 | -
Cobalt (Co+2) transport via diffusion (extracellular to cytoplasm) | Co2+ [cytosol] <-> Co2+ [extracellular space] | several | - | k141_6_16 or k141_88_50 | -
Cobalt transport via ABC system | ATP [cytosol] + Co2+ [extracellular space] + H2O [cytosol] -> ADP [cytosol] + Co2+ [cytosol] + H+ [cytosol] + Phosphate [cytosol] | several | - | k141_119_21 or k141_94_71 or (k141_234_9 and k141_245_10) or (k141_111_136 and k141_111_137 and k141_111_138 and k141_111_139 and k141_134_2) | -
Copper transport via ABC system | ATP [cytosol] + Copper [extracellular space] + H2O [cytosol] -> ADP [cytosol] + Copper [cytosol] + H+ [cytosol] + Phosphate [cytosol] | several | 3.6.3.4 | k141_274_33 | -
Copper export via ATPase | ATP [cytosol] + Copper [cytosol] + H2O [cytosol] -> ADP [cytosol] + Copper [extracellular space] + H+ [cytosol] + Phosphate [cytosol] | several | 3.6.3.4 | k141_274_33 | -
LACLt2 | L-Lactate [extracellular space] <-> L-Lactate [cytosol] | several | - | k141_297_60 | -
L LACt3 | H+ [extracellular space] + L-Lactate [cytosol] -> H+ [cytosol] + L-Lactate [extracellular space] | several | - | k141_128_19 | -
Malate HNa lactate antiporter | 2 H+ [extracellular space] + L-Lactate [cytosol] + L-Malate [extracellular space] + Sodium [cytosol] -> 2 H+ [cytosol] + L-Lactate [extracellular space] + L-Malate [cytosol] + Sodium [extracellular space] | several | - | k141_119_118 | -
Magnesium transport via ABC system | ATP [cytosol] + H2O [cytosol] + Magnesium [extracellular space] -> ADP [cytosol] + H+ [cytosol] + Magnesium [cytosol] + Phosphate [cytosol] | several | 3.6.3.2 | k141_219_9 | -
Magnesium transport in/out via permease (no H+) | Magnesium [cytosol] <-> Magnesium [extracellular space] | several | - | k141_160_12 or k141_6_16 or k141_88_50 | -
Manganese transport via ABC system | ATP [cytosol] + H2O [cytosol] + Manganese [extracellular space] -> ADP [cytosol] + H+ [cytosol] + Manganese [cytosol] + Phosphate [cytosol] | several | 3.6.3.35 | k141_79_14 or k141_95_166 or (k141_257_4 and k141_257_5) or (k141_257_3 and k141_257_5 and k141_95_166) or (k141_257_3 and k141_257_6 and k141_94_11) | -
T0034b | ATP [cytosol] + H2O [cytosol] + Manganese [cytosol] -> ADP [cytosol] + H+ [cytosol] + Manganese [extracellular space] + Phosphate [cytosol] | several | 3.6.3.35 | k141_95_167 | -
Manganese transport in via proton symport | H+ [extracellular space] + Manganese [extracellular space] -> H+ [cytosol] + Manganese [cytosol] | several | - | k141_142_16 | -
Mn2t | 2 H+ [extracellular space] + Manganese [cytosol] -> 2 H+ [cytosol] + Manganese [extracellular space] | several | - | k141_142_16 | -
Molybdate transport via ABC system | ATP [cytosol] + H2O [cytosol] + Molybdate [extracellular space] -> ADP [cytosol] + H+ [cytosol] + Molybdate [cytosol] + Phosphate [cytosol] | several | 3.6.3.29 | k141_94_15 or k141_94_16 or (k141_280_20 and k141_298_45) or (k141_280_20 and k141_94_16) or (k141_298_45 and k141_94_15) or (k141_94_14 and k141_94_15) or (k141_94_15 and k141_94_16) or (k141_94_15 and k141_95_18) or (k141_94_14 and k141_94_15 and k141_94_16) | -
T06232b | ATP [cytosol] + H2O [cytosol] + Molybdate [cytosol] -> ADP [cytosol] + H+ [cytosol] + Molybdate [extracellular space] + Phosphate [cytosol] | several | 3.6.3.29 | k141_94_15 and k141_95_18 | -
Nickel transport via ABC system | ATP [cytosol] + H2O [cytosol] + Nickel [extracellular space] -> ADP [cytosol] + H+ [cytosol] + Nickel [cytosol] + Phosphate [cytosol] | several | 3.6.3.24 | k141_109_15 or (k141_111_138 and k141_147_11 and k141_286_45) or (k141_111_136 and k141_111_138 and k141_111_139 and k141_94_85) or (k141_111_136 and k141_111_137 and k141_111_138 and k141_111_139 and k141_134_2) | -
Nickel transport in/out via permease(noH+) | Nickel [cytosol] <-> Nickel [extracellular space] | several | - | k141_88_50 | -
Nitrite transport in via proton symport, reversible | H+ [extracellular space] + Nitrite [extracellular space] -> H+ [cytosol] + Nitrite [cytosol] | several | - | k141_111_30 or k141_158_35 or k141_48_12 | -
Nitrite transport out via proton antiport | H+ [extracellular space] + Nitrite [cytosol] -> H+ [cytosol] + Nitrite [extracellular space] | several | - | k141_111_30 | -
D-ribose transport via ABC system | ATP [cytosol] + H2O [cytosol] + D-Ribose [extracellular space] -> ADP [cytosol] + H+ [cytosol] + Phosphate [cytosol] + D-Ribose [cytosol] | several | 3.6.3.17 | k141_111_109 or (k141_253_8 and k141_286_64) or (k141_73_3 and k141_73_4) or (k141_111_108 and k141_111_110 and k141_253_8) or (k141_128_4 and k141_172_16 and k141_239_35) or (k141_73_3 and k141_73_4 and k141_73_5) or (k141_73_2 and k141_73_3 and k141_73_4 and k141_73_5) | -
D ribose transport out via ABC system | ATP [cytosol] + H2O [cytosol] + D-Ribose [cytosol] -> ADP [cytosol] + H+ [cytosol] + Phosphate [cytosol] + D-Ribose [extracellular space] | several | - | k141_73_2 and k141_73_3 and k141_73_4 and k141_73_5 | -

Subsystem: Transport